AGORA2 Blautia gnavus ERR1203926: Fatty acid synthesis
Organism: Blautia gnavus ERR1203926
92 reactions and 8 genes.

1. 10-methyl-undecanoyl-ACPmalonyl-[acyl-carrier-protein] C-acyltransferase (decarboxylating), EC 2.3.1.41
   10-methyl-undecanoyl-ACP + H+ + Malonyl-[acyl-carrier protein] → 12-methyl-3-oxo-tridecanoyl-ACP + acyl carrier protein + CO2  (cytosol)
   Genes: ERR1203926.contigs.RAST.CDS.405 and ERR1203926.contigs.RAST.CDS.400

2. 12-methyl-3-oxo-tridecanoyl-ACPNADP+ oxidoreductase, EC 1.1.1.100
   12-methyl-3-oxo-tridecanoyl-ACP + H+ + NADPH ⇌ 12-methyl-3-hydroxy-tridecanoyl-ACP + NADP+  (cytosol)
   Genes: ERR1203926.contigs.RAST.CDS.1682 or ERR1203926.contigs.RAST.CDS.1794 or ERR1203926.contigs.RAST.CDS.401 or ERR1203926.contigs.RAST.CDS.2541 or ERR1203926.contigs.RAST.CDS.1165 or ERR1203926.contigs.RAST.CDS.1630

3. 12-methyl-tridecanoyl-ACPmalonyl-[acyl-carrier-protein] C-acyltransferase (decarboxylating), EC 2.3.1.41
   12-methyl-tridecanoyl-ACP + H+ + Malonyl-[acyl-carrier protein] → 14-methyl-3-oxo-pentadecanoyl-ACP + acyl carrier protein + CO2  (cytosol)
   Genes: ERR1203926.contigs.RAST.CDS.400 and ERR1203926.contigs.RAST.CDS.405

4. 14-methyl-3-oxo-pentadecanoyl-ACPNADP+ oxidoreductase, EC 1.1.1.100
   14-methyl-3-oxo-pentadecanoyl-ACP + H+ + NADPH ⇌ 14-methyl-3-hydroxy-pentadecanoyl-ACP + NADP+  (cytosol)
   Genes: ERR1203926.contigs.RAST.CDS.1794 or ERR1203926.contigs.RAST.CDS.1682 or ERR1203926.contigs.RAST.CDS.401 or ERR1203926.contigs.RAST.CDS.2541 or ERR1203926.contigs.RAST.CDS.1165 or ERR1203926.contigs.RAST.CDS.1630

5. 2-methylpropionyl-ACPmalonyl-[acyl-carrier-protein] C-acyltransferase (decarboxylating), EC 2.3.1.41
   2-methylpropionyl-ACP,isobutyryl-ACP + H+ + Malonyl-[acyl-carrier protein] → 4-methyl-3-oxo-pentanoyl-ACP + acyl carrier protein + CO2  (cytosol)
   Genes: ERR1203926.contigs.RAST.CDS.405 and ERR1203926.contigs.RAST.CDS.400

6. 4-methyl-3-oxo-pentanoyl-ACPNADP+ oxidoreductase, EC 1.1.1.100
   4-methyl-3-oxo-pentanoyl-ACP + H+ + NADPH ⇌ 4-methyl-3-hydroxy-pentanoyl-ACP + NADP+  (cytosol)
   Genes: ERR1203926.contigs.RAST.CDS.1630 or ERR1203926.contigs.RAST.CDS.2541 or ERR1203926.contigs.RAST.CDS.1165 or ERR1203926.contigs.RAST.CDS.401 or ERR1203926.contigs.RAST.CDS.1682 or ERR1203926.contigs.RAST.CDS.1794

7. 3-methylbutanoyl-ACPmalonyl-[acyl-carrier-protein] C-acyltransferase (decarboxylating), EC 2.3.1.41
   3-methylbutanoyl-ACP,isovaleryl-ACP + H+ + Malonyl-[acyl-carrier protein] → 5-methyl-3-oxo-hexanoyl-ACP + acyl carrier protein + CO2  (cytosol)
   Genes: ERR1203926.contigs.RAST.CDS.405 and ERR1203926.contigs.RAST.CDS.400

8. 5-methyl-3-oxo-hexanoyl-ACPNADP+ oxidoreductase, EC 1.1.1.100
   5-methyl-3-oxo-hexanoyl-ACP + H+ + NADPH ⇌ 5-methyl-3-hydroxy-hexanoyl-ACP + NADP+  (cytosol)
   Genes: ERR1203926.contigs.RAST.CDS.1794 or ERR1203926.contigs.RAST.CDS.1682 or ERR1203926.contigs.RAST.CDS.401 or ERR1203926.contigs.RAST.CDS.1165 or ERR1203926.contigs.RAST.CDS.2541 or ERR1203926.contigs.RAST.CDS.1630

9. 5-methyl-3-hydroxy-hexanoyl-ACP hydro-lyase, EC 4.2.1.59
   5-methyl-3-hydroxy-hexanoyl-ACP → 5-methyl-trans-hex-2-enoyl-ACP + H2O  (cytosol)

10. 5mthex2eACP[c][e]:nad[c]P+ oxidoreductase (A-specific), EC 1.3.1.10
   5-methyl-trans-hex-2-enoyl-ACP + H+ + NADPH → 5-methyl-hexanoyl-ACP + NADP+  (cytosol)

11. 5-methyl-hexanoyl-ACPmalonyl-[acyl-carrier-protein] C-acyltransferase (decarboxylating), EC 2.3.1.41
   5-methyl-hexanoyl-ACP + H+ + Malonyl-[acyl-carrier protein] → 7-methyl-3-oxo-octanoyl-ACP + acyl carrier protein + CO2  (cytosol)
   Genes: ERR1203926.contigs.RAST.CDS.400 and ERR1203926.contigs.RAST.CDS.405

12. 7-methyl-3-oxo-octanoyl-ACPNADP+ oxidoreductase, EC 1.1.1.100
   7-methyl-3-oxo-octanoyl-ACP + H+ + NADPH ⇌ 7-methyl-3-hydroxy-octanoyl-ACP + NADP+  (cytosol)
   Genes: ERR1203926.contigs.RAST.CDS.1630 or ERR1203926.contigs.RAST.CDS.1165 or ERR1203926.contigs.RAST.CDS.2541 or ERR1203926.contigs.RAST.CDS.401 or ERR1203926.contigs.RAST.CDS.1682 or ERR1203926.contigs.RAST.CDS.1794

13. 7-methyl-3-hydroxy-octanoyl-ACP hydro-lyase, EC 4.2.1.59
   7-methyl-3-hydroxy-octanoyl-ACP → 7-methyl-trans-oct-2-enoyl-ACP + H2O  (cytosol)

14. 7mtoct2eACP[c][e]:nad[c]P+ oxidoreductase (A-specific), EC 1.3.1.10
   7-methyl-trans-oct-2-enoyl-ACP + H+ + NADPH → 7-methyl-octanoyl-ACP + NADP+  (cytosol)

15. 7-methyl-octanoyl-ACPmalonyl-[acyl-carrier-protein] C-acyltransferase (decarboxylating), EC 2.3.1.41
   7-methyl-octanoyl-ACP + H+ + Malonyl-[acyl-carrier protein] → 9-methyl-3-oxo-decanoyl-ACP + acyl carrier protein + CO2  (cytosol)
   Genes: ERR1203926.contigs.RAST.CDS.400 and ERR1203926.contigs.RAST.CDS.405

16. 9-methyl-3-oxo-decanoyl-ACPNADP+ oxidoreductase, EC 1.1.1.100
   9-methyl-3-oxo-decanoyl-ACP + H+ + NADPH ⇌ 9-methyl-3-hydroxy-decanoyl-ACP + NADP+  (cytosol)
   Genes: ERR1203926.contigs.RAST.CDS.1794 or ERR1203926.contigs.RAST.CDS.1682 or ERR1203926.contigs.RAST.CDS.401 or ERR1203926.contigs.RAST.CDS.2541 or ERR1203926.contigs.RAST.CDS.1165 or ERR1203926.contigs.RAST.CDS.1630

17. 9-methyl-3-hydroxy-decanoyl-ACP hydro-lyase, EC 4.2.1.59
   9-methyl-3-hydroxy-decanoyl-ACP → 9-methyl-trans-dec-2-enoyl-ACP + H2O  (cytosol)

18. 9-methyl-trans-dec-2-enoyl-ACPNAD+ oxidoreductase (A-specific), EC 1.3.1.9
   9-methyl-trans-dec-2-enoyl-ACP + H+ + NADH → 9-methyl-decanoyl-ACP + NAD+  (cytosol)

19. 9-methyl-decanoyl-ACPmalonyl-[acyl-carrier-protein] C-acyltransferase (decarboxylating), EC 2.3.1.41
   9-methyl-decanoyl-ACP + H+ + Malonyl-[acyl-carrier protein] → 11-methyl-3-oxo-dodecanoyl-ACP + acyl carrier protein + CO2  (cytosol)
   Genes: ERR1203926.contigs.RAST.CDS.405 and ERR1203926.contigs.RAST.CDS.400

20. 11-methyl-3-oxo-dodecanoyl-ACPNADP+ oxidoreductase, EC 1.1.1.100
   11-methyl-3-oxo-dodecanoyl-ACP + H+ + NADPH ⇌ 11-methyl-3-hydroxy-dodecanoyl-ACP + NADP+  (cytosol)
   Genes: ERR1203926.contigs.RAST.CDS.1165 or ERR1203926.contigs.RAST.CDS.2541 or ERR1203926.contigs.RAST.CDS.1630 or ERR1203926.contigs.RAST.CDS.1794 or ERR1203926.contigs.RAST.CDS.1682 or ERR1203926.contigs.RAST.CDS.401

21. 11-methyl-3-hydroxy-dodecanoyl-ACP hydro-lyase, EC 4.2.1.59
   11-methyl-3-hydroxy-dodecanoyl-ACP → 11-methyl-trans-dodec-2-enoyl-ACP + H2O  (cytosol)

22. 11mtddec2eACP[c][e]:nad[c]P+ oxidoreductase (A-specific), EC 1.3.1.10
   11-methyl-trans-dodec-2-enoyl-ACP + H+ + NADPH → 11-methyl-dodecanoyl-ACP + NADP+  (cytosol)

23. 11-methyl-dodecanoyl-ACPmalonyl-[acyl-carrier-protein] C-acyltransferase (decarboxylating), EC 2.3.1.41
   11-methyl-dodecanoyl-ACP + H+ + Malonyl-[acyl-carrier protein] → 13-methyl-3-oxo-tetra-decanoyl-ACP + acyl carrier protein + CO2  (cytosol)
   Genes: ERR1203926.contigs.RAST.CDS.400 and ERR1203926.contigs.RAST.CDS.405

24. 13-methyl-3-oxo-tetra-decanoyl-ACPNADP+ oxidoreductase, EC 1.1.1.100
   13-methyl-3-oxo-tetra-decanoyl-ACP + H+ + NADPH ⇌ 13-methyl-3-hydroxy-tetra-decanoyl-ACP + NADP+  (cytosol)
   Genes: ERR1203926.contigs.RAST.CDS.1630 or ERR1203926.contigs.RAST.CDS.2541 or ERR1203926.contigs.RAST.CDS.1165 or ERR1203926.contigs.RAST.CDS.401 or ERR1203926.contigs.RAST.CDS.1794 or ERR1203926.contigs.RAST.CDS.1682

25. 13-methyl-3-hydroxy-tetra-decanoyl-ACP hydro-lyase, EC 4.2.1.59
   13-methyl-3-hydroxy-tetra-decanoyl-ACP → 13-methyl-trans-tetra-dec-2-enoyl-ACP + H2O  (cytosol)

26. 13mtmrs2eACP[c][e]:nad[c]P+ oxidoreductase (A-specific), EC 1.3.1.10
   13-methyl-trans-tetra-dec-2-enoyl-ACP + H+ + NADPH → 13-methyl-tetra-decanoyl-ACP + NADP+  (cytosol)

27. 13-methyl-tetra-decanoyl-ACPmalonyl-[acyl-carrier-protein] C-acyltransferase (decarboxylating), EC 2.3.1.41
   13-methyl-tetra-decanoyl-ACP + H+ + Malonyl-[acyl-carrier protein] → 15-methyl-3-oxo-hexa-decanoyl-ACP + acyl carrier protein + CO2  (cytosol)
   Genes: ERR1203926.contigs.RAST.CDS.400 and ERR1203926.contigs.RAST.CDS.405

28. 15-methyl-3-oxo-hexa-decanoyl-ACPNADP+ oxidoreductase, EC 1.1.1.100
   15-methyl-3-oxo-hexa-decanoyl-ACP + H+ + NADPH ⇌ 15-methyl-3-hydroxy-hexa-decanoyl-ACP + NADP+  (cytosol)
   Genes: ERR1203926.contigs.RAST.CDS.401 or ERR1203926.contigs.RAST.CDS.1682 or ERR1203926.contigs.RAST.CDS.1794 or ERR1203926.contigs.RAST.CDS.1630 or ERR1203926.contigs.RAST.CDS.1165 or ERR1203926.contigs.RAST.CDS.2541

29. 15-methyl-3-hydroxy-hexa-decanoyl-ACP hydro-lyase, EC 4.2.1.59
   15-methyl-3-hydroxy-hexa-decanoyl-ACP → 15-methyl-trans-hexa-dec-2-enoyl-ACP + H2O  (cytosol)

30. 15mtpalm2eACP[c][e]:nad[c]P+ oxidoreductase (A-specific), EC 1.3.1.10
   15-methyl-trans-hexa-dec-2-enoyl-ACP + H+ + NADPH → 15-methyl-hexa-decanoyl-ACP + NADP+  (cytosol)

31. 4-methyl-3-oxo-hexanoyl-ACPmalonyl-[acyl-carrier-protein] C-acyltransferase (decarboxylating), EC 2.3.1.41
   2-methylbutanoyl-ACP,2-methylbutyryl-ACP + H+ + Malonyl-[acyl-carrier protein] → 4-methyl-3-oxo-hexanoyl-ACP + acyl carrier protein + CO2  (cytosol)
   Genes: ERR1203926.contigs.RAST.CDS.405 and ERR1203926.contigs.RAST.CDS.400

32. 4-methyl-3-oxo-hexanoyl-ACPNADP+ oxidoreductase, EC 1.1.1.100
   4-methyl-3-oxo-hexanoyl-ACP + H+ + NADPH ⇌ 4-methyl-3-hydroxy-hexanoyl-ACP + NADP+  (cytosol)
   Genes: ERR1203926.contigs.RAST.CDS.1165 or ERR1203926.contigs.RAST.CDS.2541 or ERR1203926.contigs.RAST.CDS.1630 or ERR1203926.contigs.RAST.CDS.1682 or ERR1203926.contigs.RAST.CDS.1794 or ERR1203926.contigs.RAST.CDS.401

33. 4-methyl-3-hydroxy-hexanoyl-ACP hydro-lyase, EC 4.2.1.59
   4-methyl-3-hydroxy-hexanoyl-ACP → 4-methyl-trans-hex-2-enoyl-ACP + H2O  (cytosol)

34. 4mthex2eACP[c][e]:nad[c]P+ oxidoreductase (A-specific), EC 1.3.1.10
   4-methyl-trans-hex-2-enoyl-ACP + H+ + NADPH → 4-methyl-hexanoyl-ACP + NADP+  (cytosol)

35. 4-methyl-hexanoyl-ACPmalonyl-[acyl-carrier-protein] C-acyltransferase (decarboxylating), EC 2.3.1.41
   4-methyl-hexanoyl-ACP + H+ + Malonyl-[acyl-carrier protein] → 6-methyl-3-oxo-octanoyl-ACP + acyl carrier protein + CO2  (cytosol)
   Genes: ERR1203926.contigs.RAST.CDS.405 and ERR1203926.contigs.RAST.CDS.400

36. 6-methyl-3-oxo-octanoyl-ACPNADP+ oxidoreductase, EC 1.1.1.100
   6-methyl-3-oxo-octanoyl-ACP + H+ + NADPH ⇌ 6-methyl-3-hydroxy-octanoyl-ACP + NADP+  (cytosol)
   Genes: ERR1203926.contigs.RAST.CDS.401 or ERR1203926.contigs.RAST.CDS.1794 or ERR1203926.contigs.RAST.CDS.1682 or ERR1203926.contigs.RAST.CDS.1630 or ERR1203926.contigs.RAST.CDS.2541 or ERR1203926.contigs.RAST.CDS.1165

37. 6-methyl-3-hydroxy-octanoyl-ACP hydro-lyase, EC 4.2.1.59
   6-methyl-3-hydroxy-octanoyl-ACP → 6-methyl-trans-oct-2-enoyl-ACP + H2O  (cytosol)

38. 6mtoct2eACP[c][e]:nad[c]P+ oxidoreductase (A-specific), EC 1.3.1.10
   6-methyl-trans-oct-2-enoyl-ACP + H+ + NADPH → 6-methyl-octanoyl-ACP + NADP+  (cytosol)

39. 6-methyl-octanoyl-ACPmalonyl-[acyl-carrier-protein] C-acyltransferase (decarboxylating), EC 2.3.1.41
   6-methyl-octanoyl-ACP + H+ + Malonyl-[acyl-carrier protein] → 8-methyl-3-oxo-decanoyl-ACP + acyl carrier protein + CO2  (cytosol)
   Genes: ERR1203926.contigs.RAST.CDS.405 and ERR1203926.contigs.RAST.CDS.400

40. 8-methyl-3-oxo-decanoyl-ACPNADP+ oxidoreductase, EC 1.1.1.100
   8-methyl-3-oxo-decanoyl-ACP + H+ + NADPH ⇌ 8-methyl-3-hydroxy-decanoyl-ACP + NADP+  (cytosol)
   Genes: ERR1203926.contigs.RAST.CDS.401 or ERR1203926.contigs.RAST.CDS.1794 or ERR1203926.contigs.RAST.CDS.1682 or ERR1203926.contigs.RAST.CDS.1630 or ERR1203926.contigs.RAST.CDS.1165 or ERR1203926.contigs.RAST.CDS.2541

41. 8-methyl-3-hydroxy-decanoyl-ACP hydro-lyase, EC 4.2.1.59
   8-methyl-3-hydroxy-decanoyl-ACP → 8-methyl-trans-dec-2-enoyl-ACP + H2O  (cytosol)

42. 8-methyl-trans-dec-2-enoyl-ACPNAD+ oxidoreductase (A-specific), EC 1.3.1.9
   8-methyl-trans-dec-2-enoyl-ACP + H+ + NADH → 8-methyl-decanoyl-ACP + NAD+  (cytosol)

43. 8-methyl-decanoyl-ACPmalonyl-[acyl-carrier-protein] C-acyltransferase (decarboxylating), EC 2.3.1.41
   8-methyl-decanoyl-ACP + H+ + Malonyl-[acyl-carrier protein] → 10-methyl-3-oxo-dodecanoyl-ACP + acyl carrier protein + CO2  (cytosol)
   Genes: ERR1203926.contigs.RAST.CDS.405 and ERR1203926.contigs.RAST.CDS.400

44. 10-methyl-3-oxo-dodecanoyl-ACPNADP+ oxidoreductase, EC 1.1.1.100
   10-methyl-3-oxo-dodecanoyl-ACP + H+ + NADPH ⇌ 10-methyl-3-hydroxy-dodecanoyl-ACP + NADP+  (cytosol)
   Genes: ERR1203926.contigs.RAST.CDS.401 or ERR1203926.contigs.RAST.CDS.1682 or ERR1203926.contigs.RAST.CDS.1794 or ERR1203926.contigs.RAST.CDS.1630 or ERR1203926.contigs.RAST.CDS.2541 or ERR1203926.contigs.RAST.CDS.1165

45. 10-methyl-3-hydroxy-dodecanoyl-ACP hydro-lyase, EC 4.2.1.59
   10-methyl-3-hydroxy-dodecanoyl-ACP → 10-methyl-trans-dodec-2-enoyl-ACP + H2O  (cytosol)

46. 10mtddec2eACP[c][e]:nad[c]P+ oxidoreductase (A-specific), EC 1.3.1.10
   10-methyl-trans-dodec-2-enoyl-ACP + H+ + NADPH → 10-methyl-dodecanoyl-ACP + NADP+  (cytosol)

47. 10-methyl-dodecanoyl-ACPmalonyl-[acyl-carrier-protein] C-acyltransferase (decarboxylating), EC 2.3.1.41
   10-methyl-dodecanoyl-ACP + H+ + Malonyl-[acyl-carrier protein] → 12-methyl-3-oxo-tetra-decanoyl-ACP + acyl carrier protein + CO2  (cytosol)
   Genes: ERR1203926.contigs.RAST.CDS.400 and ERR1203926.contigs.RAST.CDS.405

48. 12-methyl-3-oxo-tetra-decanoyl-ACPNADP+ oxidoreductase, EC 1.1.1.100
   12-methyl-3-oxo-tetra-decanoyl-ACP + H+ + NADPH ⇌ 12-methyl-3-hydroxy-tetra-decanoyl-ACP + NADP+  (cytosol)
   Genes: ERR1203926.contigs.RAST.CDS.2541 or ERR1203926.contigs.RAST.CDS.1165 or ERR1203926.contigs.RAST.CDS.1630 or ERR1203926.contigs.RAST.CDS.1682 or ERR1203926.contigs.RAST.CDS.1794 or ERR1203926.contigs.RAST.CDS.401

49. 12-methyl-3-hydroxy-tetra-decanoyl-ACP hydro-lyase, EC 4.2.1.59
   12-methyl-3-hydroxy-tetra-decanoyl-ACP → 12-methyl-trans-tetra-dec-2-enoyl-ACP + H2O  (cytosol)

50. 12mtmrs2eACP[c][e]:nad[c]P+ oxidoreductase (A-specific), EC 1.3.1.10
   12-methyl-trans-tetra-dec-2-enoyl-ACP + H+ + NADPH → 12-methyl-tetra-decanoyl-ACP + NADP+  (cytosol)

51. 12-methyl-tetra-decanoyl-ACPmalonyl-[acyl-carrier-protein] C-acyltransferase (decarboxylating), EC 2.3.1.41
   12-methyl-tetra-decanoyl-ACP + H+ + Malonyl-[acyl-carrier protein] → 14-methyl-3-oxo-hexa-decanoyl-ACP + acyl carrier protein + CO2  (cytosol)
   Genes: ERR1203926.contigs.RAST.CDS.400 and ERR1203926.contigs.RAST.CDS.405

52. 14-methyl-3-oxo-hexa-decanoyl-ACPNADP+ oxidoreductase, EC 1.1.1.100
   14-methyl-3-oxo-hexa-decanoyl-ACP + H+ + NADPH ⇌ 14-methyl-3-hydroxy-hexa-decanoyl-ACP + NADP+  (cytosol)
   Genes: ERR1203926.contigs.RAST.CDS.1682 or ERR1203926.contigs.RAST.CDS.1794 or ERR1203926.contigs.RAST.CDS.401 or ERR1203926.contigs.RAST.CDS.1165 or ERR1203926.contigs.RAST.CDS.2541 or ERR1203926.contigs.RAST.CDS.1630

53. 14-methyl-3-hydroxy-hexa-decanoyl-ACP hydro-lyase, EC 4.2.1.59
   14-methyl-3-hydroxy-hexa-decanoyl-ACP → 14-methyl-trans-hexa-dec-2-enoyl-ACP + H2O  (cytosol)

54. 14mtpalm2eACP[c][e]:nad[c]P+ oxidoreductase (A-specific), EC 1.3.1.10
   14-methyl-trans-hexa-dec-2-enoyl-ACP + H+ + NADPH → 14-methyl-hexa-decanoyl-ACP + NADP+  (cytosol)

55. 4-methyl-pentanoyl-ACPmalonyl-[acyl-carrier-protein] C-acyltransferase (decarboxylating), EC 2.3.1.41
   4-methyl-pentanoyl-ACP + H+ + Malonyl-[acyl-carrier protein] → 6-methyl-3-oxo-heptanoyl-ACP + acyl carrier protein + CO2  (cytosol)
   Genes: ERR1203926.contigs.RAST.CDS.400 and ERR1203926.contigs.RAST.CDS.405

56. 6-methyl-3-oxo-heptanoyl-ACPNADP+ oxidoreductase, EC 1.1.1.100
   6-methyl-3-oxo-heptanoyl-ACP + H+ + NADPH ⇌ 6-methyl-3-hydroxy-heptanoyl-ACP + NADP+  (cytosol)
   Genes: ERR1203926.contigs.RAST.CDS.1630 or ERR1203926.contigs.RAST.CDS.1165 or ERR1203926.contigs.RAST.CDS.2541 or ERR1203926.contigs.RAST.CDS.401 or ERR1203926.contigs.RAST.CDS.1682 or ERR1203926.contigs.RAST.CDS.1794

57. 6-methyl-heptanoyl-ACPmalonyl-[acyl-carrier-protein] C-acyltransferase (decarboxylating), EC 2.3.1.41
   6-methyl-heptanoyl-ACP + H+ + Malonyl-[acyl-carrier protein] → 8-methyl-3-oxo-nonanoyl-ACP + acyl carrier protein + CO2  (cytosol)
   Genes: ERR1203926.contigs.RAST.CDS.400 and ERR1203926.contigs.RAST.CDS.405

58. 8-methyl-3-oxo-nonanoyl-ACPNADP+ oxidoreductase, EC 1.1.1.100
   8-methyl-3-oxo-nonanoyl-ACP + H+ + NADPH ⇌ 8-methyl-3-hydroxy-nonanoyl-ACP + NADP+  (cytosol)
   Genes: ERR1203926.contigs.RAST.CDS.1630 or ERR1203926.contigs.RAST.CDS.2541 or ERR1203926.contigs.RAST.CDS.1165 or ERR1203926.contigs.RAST.CDS.401 or ERR1203926.contigs.RAST.CDS.1682 or ERR1203926.contigs.RAST.CDS.1794

59. 8-methyl-nonanoyl-ACPmalonyl-[acyl-carrier-protein] C-acyltransferase (decarboxylating), EC 2.3.1.41
   8-methyl-nonanoyl-ACP + H+ + Malonyl-[acyl-carrier protein] → 10-methyl-3-oxo-undecanoyl-ACP + acyl carrier protein + CO2  (cytosol)
   Genes: ERR1203926.contigs.RAST.CDS.400 and ERR1203926.contigs.RAST.CDS.405

60. 10-methyl-3-oxo-undecanoyl-ACPNADP+ oxidoreductase, EC 1.1.1.100
   10-methyl-3-oxo-undecanoyl-ACP + H+ + NADPH ⇌ 10-methyl-3-hydroxy-undecanoyl-ACP + NADP+  (cytosol)
   Genes: ERR1203926.contigs.RAST.CDS.1165 or ERR1203926.contigs.RAST.CDS.2541 or ERR1203926.contigs.RAST.CDS.1630 or ERR1203926.contigs.RAST.CDS.1794 or ERR1203926.contigs.RAST.CDS.1682 or ERR1203926.contigs.RAST.CDS.401

61. beta-ketoacyl-ACP synthase, EC 2.3.1.41
   Acetyl-ACP + H+ + Malonyl-[acyl-carrier protein] → acyl carrier protein + Acetoacetyl-ACP + CO2  (cytosol)
   Genes: ERR1203926.contigs.RAST.CDS.405 and ERR1203926.contigs.RAST.CDS.400

62. 3-oxoacyl-[acyl-carrier-protein] reductase (n-C4:0), EC 1.1.1.100
   Acetoacetyl-ACP + H+ + NADPH ⇌ (3R)-3-Hydroxyacyl-[acyl-carrier protein] + NADP+  (cytosol)
   Genes: ERR1203926.contigs.RAST.CDS.2541 or ERR1203926.contigs.RAST.CDS.1165 or ERR1203926.contigs.RAST.CDS.1630 or ERR1203926.contigs.RAST.CDS.1794 or ERR1203926.contigs.RAST.CDS.1682 or ERR1203926.contigs.RAST.CDS.401

63. 3-hydroxyacyl-[acyl-carrier-protein] dehydratase (n-C4:0), EC 4.2.1.59
   (3R)-3-Hydroxyacyl-[acyl-carrier protein] → But-2-enoyl-[acyl-carrier protein] + H2O  (cytosol)

64. enoyl-[acyl-carrier-protein] reductase (NADH) (n-C4:0), EC 1.3.1.9
   But-2-enoyl-[acyl-carrier protein] + H+ + NADH → Butyryl-ACP (n-C4:0ACP) + NAD+  (cytosol)

65. 3-oxoacyl-[acyl-carrier-protein] synthase (n-C6:0), EC 2.3.1.41
   Butyryl-ACP (n-C4:0ACP) + H+ + Malonyl-[acyl-carrier protein] → 3-Oxohexanoyl-[acyl-carrier protein] + acyl carrier protein + CO2  (cytosol)
   Genes: ERR1203926.contigs.RAST.CDS.400 and ERR1203926.contigs.RAST.CDS.405

66. 3-oxoacyl-[acyl-carrier-protein] reductase (n-C6:0), EC 1.1.1.100
   3-Oxohexanoyl-[acyl-carrier protein] + H+ + NADPH ⇌ (R)-3-Hydroxyhexanoyl-[acyl-carrier protein] + NADP+  (cytosol)
   Genes: ERR1203926.contigs.RAST.CDS.2541 or ERR1203926.contigs.RAST.CDS.1165 or ERR1203926.contigs.RAST.CDS.1630 or ERR1203926.contigs.RAST.CDS.1682 or ERR1203926.contigs.RAST.CDS.1794 or ERR1203926.contigs.RAST.CDS.401

67. 3-hydroxyacyl-[acyl-carrier-protein] dehydratase (n-C6:0), EC 4.2.1.59
   (R)-3-Hydroxyhexanoyl-[acyl-carrier protein] → H2O + trans-Hex-2-enoyl-[acyl-carrier protein]  (cytosol)

68. enoyl-[acyl-carrier-protein] reductase (NADH) (n-C6:0), EC 1.3.1.9
   H+ + NADH + trans-Hex-2-enoyl-[acyl-carrier protein] → Hexanoyl-ACP (n-C6:0ACP) + NAD+  (cytosol)

69. 3-oxoacyl-[acyl-carrier-protein] synthase (n-C8:0), EC 2.3.1.41
   H+ + Hexanoyl-ACP (n-C6:0ACP) + Malonyl-[acyl-carrier protein] → 3-Oxooctanoyl-[acyl-carrier protein] + acyl carrier protein + CO2  (cytosol)
   Genes: ERR1203926.contigs.RAST.CDS.400 and ERR1203926.contigs.RAST.CDS.405

70. 3-oxoacyl-[acyl-carrier-protein] reductase (n-C8:0), EC 1.1.1.100
   3-Oxooctanoyl-[acyl-carrier protein] + H+ + NADPH ⇌ (R)-3-Hydroxyoctanoyl-[acyl-carrier protein] + NADP+  (cytosol)
   Genes: ERR1203926.contigs.RAST.CDS.1630 or ERR1203926.contigs.RAST.CDS.2541 or ERR1203926.contigs.RAST.CDS.1165 or ERR1203926.contigs.RAST.CDS.401 or ERR1203926.contigs.RAST.CDS.1794 or ERR1203926.contigs.RAST.CDS.1682

71. 3-hydroxyacyl-[acyl-carrier-protein] dehydratase (n-C8:0), EC 4.2.1.59
   (R)-3-Hydroxyoctanoyl-[acyl-carrier protein] → H2O + trans-Oct-2-enoyl-[acyl-carrier protein]  (cytosol)

72. enoyl-[acyl-carrier-protein] reductase (NADH) (n-C8:0), EC 1.3.1.9
   H+ + NADH + trans-Oct-2-enoyl-[acyl-carrier protein] → NAD+ + Octanoyl-ACP (n-C8:0ACP)  (cytosol)

73. 3-oxoacyl-[acyl-carrier-protein] synthase (n-C10:0), EC 2.3.1.41
   H+ + Malonyl-[acyl-carrier protein] + Octanoyl-ACP (n-C8:0ACP) → 3-Oxodecanoyl-[acyl-carrier protein] + acyl carrier protein + CO2  (cytosol)
   Genes: ERR1203926.contigs.RAST.CDS.400 and ERR1203926.contigs.RAST.CDS.405

74. 3-oxoacyl-[acyl-carrier-protein] reductase (n-C10:0), EC 1.1.1.100
   3-Oxodecanoyl-[acyl-carrier protein] + H+ + NADPH ⇌ (R)-3-Hydroxydecanoyl-[acyl-carrier protein] + NADP+  (cytosol)
   Genes: ERR1203926.contigs.RAST.CDS.2541 or ERR1203926.contigs.RAST.CDS.1165 or ERR1203926.contigs.RAST.CDS.1630 or ERR1203926.contigs.RAST.CDS.1794 or ERR1203926.contigs.RAST.CDS.1682 or ERR1203926.contigs.RAST.CDS.401

75. 3-hydroxyacyl-[acyl-carrier-protein] dehydratase (n-C10:0), EC 4.2.1.59
   (R)-3-Hydroxydecanoyl-[acyl-carrier protein] → H2O + trans-Dec-2-enoyl-[acyl-carrier protein]  (cytosol)

76. enoyl-[acyl-carrier-protein] reductase (NADH) (n-C10:0), EC 1.3.1.9
   H+ + NADH + trans-Dec-2-enoyl-[acyl-carrier protein] → Decanoyl-ACP (n-C10:0ACP) + NAD+  (cytosol)

77. 3-oxoacyl-[acyl-carrier-protein] synthase (n-C12:0), EC 2.3.1.41
   Decanoyl-ACP (n-C10:0ACP) + H+ + Malonyl-[acyl-carrier protein] → 3-Oxododecanoyl-[acyl-carrier protein] + acyl carrier protein + CO2  (cytosol)
   Genes: ERR1203926.contigs.RAST.CDS.400 and ERR1203926.contigs.RAST.CDS.405

78. 3-oxoacyl-[acyl-carrier-protein] reductase (n-C12:0), EC 1.1.1.100
   3-Oxododecanoyl-[acyl-carrier protein] + H+ + NADPH ⇌ (R)-3-Hydroxydodecanoyl-[acyl-carrier protein] + NADP+  (cytosol)
   Genes: ERR1203926.contigs.RAST.CDS.1682 or ERR1203926.contigs.RAST.CDS.1794 or ERR1203926.contigs.RAST.CDS.401 or ERR1203926.contigs.RAST.CDS.2541 or ERR1203926.contigs.RAST.CDS.1165 or ERR1203926.contigs.RAST.CDS.1630

79. 3-hydroxyacyl-[acyl-carrier-protein] dehydratase (n-C12:0), EC 4.2.1.59
   (R)-3-Hydroxydodecanoyl-[acyl-carrier protein] → H2O + trans-Dodec-2-enoyl-[acyl-carrier protein]  (cytosol)

80. enoyl-[acyl-carrier-protein] reductase (NADH) (n-C12:0), EC 1.3.1.9
   H+ + NADH + trans-Dodec-2-enoyl-[acyl-carrier protein] → Dodecanoyl-ACP (n-C12:0ACP) + NAD+  (cytosol)

81. 3-oxoacyl-[acyl-carrier-protein] synthase (n-C14:0), EC 2.3.1.41
   Dodecanoyl-ACP (n-C12:0ACP) + H+ + Malonyl-[acyl-carrier protein] → 3-Oxotetradecanoyl-[acyl-carrier protein] + acyl carrier protein + CO2  (cytosol)
   Genes: ERR1203926.contigs.RAST.CDS.405 and ERR1203926.contigs.RAST.CDS.400

82. 3-oxoacyl-[acyl-carrier-protein] reductase (n-C14:0), EC 1.1.1.100
   3-Oxotetradecanoyl-[acyl-carrier protein] + H+ + NADPH ⇌ (R)-3-Hydroxytetradecanoyl-[acyl-carrier protein] + NADP+  (cytosol)
   Genes: ERR1203926.contigs.RAST.CDS.1165 or ERR1203926.contigs.RAST.CDS.2541 or ERR1203926.contigs.RAST.CDS.1630 or ERR1203926.contigs.RAST.CDS.1682 or ERR1203926.contigs.RAST.CDS.1794 or ERR1203926.contigs.RAST.CDS.401

83. 3-hydroxyacyl-[acyl-carrier-protein] dehydratase (n-C14:0), EC 4.2.1.59
   (R)-3-Hydroxytetradecanoyl-[acyl-carrier protein] → H2O + trans-Tetradec-2-enoyl-[acyl-carrier protein]  (cytosol)

84. enoyl-[acyl-carrier-protein] reductase (NADH) (n-C14:0), EC 1.3.1.9
   H+ + NADH + trans-Tetradec-2-enoyl-[acyl-carrier protein] → Myristoyl-ACP (n-C14:0ACP) + NAD+  (cytosol)

85. 3-oxoacyl-[acyl-carrier-protein] synthase (n-C16:0), EC 2.3.1.41
   H+ + Malonyl-[acyl-carrier protein] + Myristoyl-ACP (n-C14:0ACP) → 3-Oxohexadecanoyl-[acyl-carrier protein] + acyl carrier protein + CO2  (cytosol)
   Genes: ERR1203926.contigs.RAST.CDS.400 and ERR1203926.contigs.RAST.CDS.405

86. 3-oxoacyl-[acyl-carrier-protein] reductase (n-C16:0), EC 1.1.1.100
   3-Oxohexadecanoyl-[acyl-carrier protein] + H+ + NADPH ⇌ R-3-hydroxypalmitoyl-[acyl-carrier protein] + NADP+  (cytosol)
   Genes: ERR1203926.contigs.RAST.CDS.1794 or ERR1203926.contigs.RAST.CDS.1682 or ERR1203926.contigs.RAST.CDS.401 or ERR1203926.contigs.RAST.CDS.2541 or ERR1203926.contigs.RAST.CDS.1165 or ERR1203926.contigs.RAST.CDS.1630

87. 3-hydroxyacyl-[acyl-carrier-protein] dehydratase (n-C16:0), EC 4.2.1.59
   R-3-hydroxypalmitoyl-[acyl-carrier protein] → H2O + trans-Hexadec-2-enoyl-[acyl-carrier protein]  (cytosol)

88. enoyl-[acyl-carrier-protein] reductase (NADH) (n-C16:0), EC 1.3.1.9
   H+ + NADH + trans-Hexadec-2-enoyl-[acyl-carrier protein] → NAD+ + Palmitoyl-ACP (n-C16:0ACP)  (cytosol)

89. 3-oxoacyl-[acyl-carrier-protein] synthase (n-C18:0), EC 2.3.1.41
   H+ + Malonyl-[acyl-carrier protein] + Palmitoyl-ACP (n-C16:0ACP) → 3-Oxooctadecanoyl-[acyl-carrier protein] + acyl carrier protein + CO2  (cytosol)
   Genes: ERR1203926.contigs.RAST.CDS.405 and ERR1203926.contigs.RAST.CDS.400

90. 3-oxoacyl-[acyl-carrier-protein] reductase (n-C18:0), EC 1.1.1.100
   3-Oxooctadecanoyl-[acyl-carrier protein] + H+ + NADPH ⇌ (R)-3-Hydroxyoctadecanoyl-[acyl-carrier protein] + NADP+  (cytosol)
   Genes: ERR1203926.contigs.RAST.CDS.401 or ERR1203926.contigs.RAST.CDS.1682 or ERR1203926.contigs.RAST.CDS.1794 or ERR1203926.contigs.RAST.CDS.1630 or ERR1203926.contigs.RAST.CDS.1165 or ERR1203926.contigs.RAST.CDS.2541

91. 3-hydroxyacyl-[acyl-carrier-protein] dehydratase (n-C18:0), EC 4.2.1.59
   (R)-3-Hydroxyoctadecanoyl-[acyl-carrier protein] → H2O + trans-octadec-2-enoyl-[acyl-carrier protein]  (cytosol)

92. enoyl-[acyl-carrier-protein] reductase (NADH) (n-C18:0), EC 1.3.1.9
   H+ + NADH + trans-octadec-2-enoyl-[acyl-carrier protein] → NAD+ + Octadecanoyl-ACP (n-C18:0ACP)  (cytosol)

Genes: ERR1203926.contigs.RAST.CDS.2541, ERR1203926.contigs.RAST.CDS.1165, ERR1203926.contigs.RAST.CDS.1630, ERR1203926.contigs.RAST.CDS.1794, ERR1203926.contigs.RAST.CDS.1682, ERR1203926.contigs.RAST.CDS.401, ERR1203926.contigs.RAST.CDS.400, ERR1203926.contigs.RAST.CDS.405